# Cardiolipin Biosynthesis CL(a-13:0/a-15:0/i-22:0/a-17:0)[rac] (SMP0413138)

Organism: Mus musculus
Category: Metabolite Pathway / Metabolic

## Summary
Cardiolipin (CL) is an important component of the inner mitochondrial membrane where it constitutes about 20% of the total lipid composition. It is essential for the optimal function of numerous enzymes that are involved in mitochondrial energy metabolism (Wikipedia). Cardiolipin biosynthesis occurs mainly in the mitochondria, but there also exists an alternative synthesis route for CDP-diacylglycerol that takes place in the endoplasmic reticulum. This second route may supplement this pathway. All membrane-localized enzymes are coloured dark green in the image. First, dihydroxyacetone phosphate (or glycerone phosphate) from glycolysis is used by the cytosolic enzyme glycerol-3-phosphate dehydrogenase [NAD(+)] to synthesize sn-glycerol 3-phosphate. Second, the mitochondrial outer membrane enzyme glycerol-3-phosphate acyltransferase esterifies an acyl-group to the sn-1 position of sn-glycerol 3-phosphate to form 1-acyl-sn-glycerol 3-phosphate (lysophosphatidic acid or LPA). Third, the enzyme 1-acyl-sn-glycerol-3-phosphate acyltransferase converts LPA into phosphatidic acid (PA or 1,2-diacyl-sn-glycerol 3-phosphate) by esterifying an acyl-group to the sn-2 position of the glycerol backbone. PA is then transferred to the inner mitochondrial membrane to continue cardiolipin synthesis. Fourth, magnesium-dependent phosphatidate cytidylyltransferase catalyzes the conversion of PA into CDP-diacylglycerol. Fifth, CDP-diacylglycerol--glycerol-3-phosphate 3-phosphatidyltransferase synthesizes phosphatidylglycerophosphate (PGP). Sixth, phosphatidylglycerophosphatase and protein-tyrosine phosphatase dephosphorylates PGP to form phosphatidylglycerol (PG). Last, cardiolipin synthase catalyzes the synthesis of cardiolipin by transferring a phosphatidyl group from a second CDP-diacylglycerol to PG. It requires a divalent metal cation cofactor.

## Proteins
Glycerol-3-phosphate dehydrogenase [NAD(+)], cytoplasmic (Gpd1, P13707); Glycerol-3-phosphate dehydrogenase [NAD(+)], cytoplasmic (Gpd1, Q5DTS5); 1-Acyl-sn-glycerol-3-phosphate acyltransferase epsilon (Agpat5, Q9D1E8); 1-acyl-sn-glycerol-3-phosphate acyltransferase epsilon (Agpat5, Q8CGN6); Phosphatidate cytidylyltransferase 2 (Cds2, Q99L43); Phosphatidate cytidylyltransferase 2 (Cds2, Q6NSU1); CDP-diacylglycerol--glycerol-3-phosphate 3-phosphatidyltransferase, mitochondrial (Pgs1, Q8BHF7); CDP-diacylglycerol--glycerol-3-phosphate 3-phosphatidyltransferase, mitochondrial (Pgs1, Q8R4R7); Phosphatidylglycerophosphatase and protein-tyrosine phosphatase 1 (Ptpmt1, Q66GT5); Phosphatidylglycerophosphatase and protein-tyrosine phosphatase 1 (Ptpmt1, Q9D622); Glycerol-3-phosphate acyltransferase; Cardiolipin synthase

## Genes in the diagram
Gpam, Crls1

## Metabolites
Anteisopentadecanoyl-CoA; Anteisotridecanoyl-CoA; CDP-DG(a-13:0/a-15:0); CDP-DG(i-22:0/a-17:0); Coenzyme A; Cytidine monophosphate; Cytidine triphosphate; Dihydroxyacetone phosphate; Glycerol 3-phosphate; Hydrogen Ion; LysoPA(a-13:0/0:0); NAD; NADH; PA(a-13:0/a-15:0); PG(16:0/16:0); PGP(a-13:0/a-15:0); Phosphate; Pyrophosphate; Water

## Reactions among these elements
1. Dihydroxyacetone phosphate + NADH => Glycerol 3-phosphate + NAD; catalyst: Glycerol-3-phosphate dehydrogenase [NAD(+)], cytoplasmic (Gpd1)
2. Anteisotridecanoyl-CoA + Glycerol 3-phosphate => Coenzyme A + LysoPA(a-13:0/0:0); catalyst: Glycerol-3-phosphate acyltransferase
3. LysoPA(a-13:0/0:0) + Anteisopentadecanoyl-CoA => PA(a-13:0/a-15:0) + Coenzyme A; catalyst: 1-Acyl-sn-glycerol-3-phosphate acyltransferase epsilon
4. Cytidine triphosphate + PA(a-13:0/a-15:0) => Pyrophosphate + CDP-DG(a-13:0/a-15:0); catalyst: Phosphatidate cytidylyltransferase 2
5. CDP-DG(a-13:0/a-15:0) + Glycerol 3-phosphate => PGP(a-13:0/a-15:0) + Cytidine monophosphate; catalyst: CDP-diacylglycerol--glycerol-3-phosphate 3-phosphatidyltransferase, mitochondrial

## References
PMID 3027100, PMID 3755721, PMID 3015943, PMID 1721057, PMID 16682971, PMID 16141072